A KEGG organism pathway
Organism: Pseudomonas azerbaijanorientalis (Prokaryotes > Bacteria > other Gammaproteobacteria > Pseudomonas) (part 4 of 10)
Genes are placed on KEGG's reference pathway by orthology. The organism may not use every step.

Reaction sequence 31:
4) New starting compound: Thymine <=> (R)-5,6-Dihydrothymine. (R)-5,6-Dihydrothymine + NAD+ <=> Thymine + NADH + H+ (R11026, EC 1.3.1.1). Catalysed by dihydropyrimidine dehydrogenase (NAD+) subunit PreT: KSS91_16345; dihydropyrimidine dehydrogenase (NAD+) subunit PreA: preA.
5) (R)-5,6-Dihydrothymine <=> (R)-3-Ureidoisobutyrate. (R)-5,6-Dihydrothymine + H2O <=> (R)-3-Ureidoisobutyrate (R03055, EC 3.5.2.2). Catalysed by dihydropyrimidinase: hydA.
6) (R)-3-Ureidoisobutyrate <=> (R)-3-Amino-2-methylpropanoate. (R)-3-Ureidoisobutyrate + H2O <=> (R)-3-Amino-2-methylpropanoate + CO2 + Ammonia (R04666, EC 3.5.1.6). Catalysed by beta-ureidopropionase / N-carbamoyl-L-amino-acid hydrolase: KSS91_16330.

Reaction sequence 32:
1) UDP <=> dUDP. Reaction R02018 (KSS91_22245, KSS91_22485), as in step 7 of reaction sequence 19.
2) dUDP <=> dUTP. Reaction R02331 (ndk), as in step 8 of reaction sequence 19.
3) dUTP <=> dUMP. dUTP + H2O <=> dUMP + Diphosphate (R02100, EC 3.6.1.23). Catalysed by dUTP diphosphatase: dut (KSS91_00115).
4) dUMP <=> dTMP. dUMP + 5,10-Methylenetetrahydrofolate <=> Dihydrofolate + dTMP (R02101, EC 2.1.1.45). Catalysed by thymidylate synthase: KSS91_27405.
5) dTMP <=> dTDP. ATP + dTMP <=> ADP + dTDP (R02094, EC 2.7.4.9). Catalysed by dTMP kinase: tmk (KSS91_21700).
6) dTDP <=> dTTP. ATP + dTDP <=> ADP + dTTP (R02093, EC 2.7.4.6). Catalysed by nucleoside-diphosphate kinase: ndk.

Reaction sequence 33 (genes listed for only part of it):
1) AMP <=> IMP. Reaction R00181. No gene is listed for this step.
2) IMP <=> Inosine. IMP + H2O <=> Inosine + Orthophosphate (R01126, EC 3.1.3.5, 3.1.3.-). Catalysed by 5'-nucleotidase: KSS91_08025; 5'/3'-nucleotidase: surE (KSS91_06445), KSS91_19240; GMP/IMP 5'-nucleotidase: yrfG (KSS91_01890).
3) From the substrate of step 1: AMP <=> Adenosine. AMP + H2O <=> Adenosine + Orthophosphate (R00183, EC 3.1.3.5). Catalysed by 5'-nucleotidase: KSS91_08025; 5'/3'-nucleotidase: surE, KSS91_19240.
4) Adenosine <=> Inosine. Adenosine + H2O <=> Inosine + Ammonia (R01560, EC 3.5.4.4). Catalysed by purine-nucleoside/S-methyl-5'-thioadenosine phosphorylase / adenosine deaminase: pgeF.
5) Inosine <=> Hypoxanthine. Inosine + Orthophosphate <=> Hypoxanthine + alpha-D-Ribose 1-phosphate (R01863, EC 2.4.2.1). Catalysed by purine-nucleoside/S-methyl-5'-thioadenosine phosphorylase / adenosine deaminase: pgeF; purine/pyrimidine-nucleoside phosphorylase: KSS91_08285.
6) Hypoxanthine <=> Xanthine. Hypoxanthine + NAD+ + H2O <=> Xanthine + NADH + H+ (R01768, EC 1.17.1.4). Catalysed by xanthine dehydrogenase small subunit: xdhA (KSS91_08965); xanthine dehydrogenase large subunit: xdhB (KSS91_08960).
7) Xanthine <=> Urate. Xanthine + NAD+ + H2O <=> Urate + NADH + H+ (R02103, EC 1.17.1.4). Catalysed by xanthine dehydrogenase small subunit: xdhA; xanthine dehydrogenase large subunit: xdhB.

Reaction sequence 34:
1) IMP <=> Xanthosine 5'-phosphate. IMP + NAD+ + H2O <=> Xanthosine 5'-phosphate + NADH + H+ (R01130, EC 1.1.1.205). Catalysed by IMP dehydrogenase: guaB (KSS91_05740).
2) Xanthosine 5'-phosphate <=> GMP. ATP + Xanthosine 5'-phosphate + Ammonia <=> AMP + Diphosphate + GMP (R01230, EC 6.3.5.2). Catalysed by GMP synthase (glutamine-hydrolysing): guaA (KSS91_05745). Alternatively: ATP + Xanthosine 5'-phosphate + L-Glutamine + H2O <=> AMP + Diphosphate + GMP + L-Glutamate (R01231, EC 6.3.5.2). Catalysed by GMP synthase (glutamine-hydrolysing): guaA.
3) GMP <=> GDP. ATP + GMP <=> ADP + GDP (R00332, EC 2.7.4.8). Catalysed by guanylate kinase: gmk (KSS91_00155).
4) GDP <=> GTP. ATP + GDP <=> ADP + GTP (R00330, EC 2.7.4.6). Catalysed by nucleoside-diphosphate kinase: ndk.

Reaction sequence 35:
1) UMP <=> UDP. ATP + UMP <=> ADP + UDP (R00158, EC 2.7.4.22). Catalysed by uridylate kinase: pyrH (KSS91_06315).
2) UDP <=> UTP. ATP + UDP <=> ADP + UTP (R00156, EC 2.7.4.6). Catalysed by nucleoside-diphosphate kinase: ndk.
3) UTP <=> CTP. ATP + UTP + Ammonia <=> ADP + Orthophosphate + CTP (R00571, EC 6.3.4.2). Catalysed by CTP synthase: KSS91_06395. Alternatively: ATP + UTP + L-Glutamine + H2O <=> ADP + Orthophosphate + CTP + L-Glutamate (R00573, EC 6.3.4.2). Catalysed by CTP synthase: KSS91_06395.
4) CTP <=> CDP. ATP + CDP <=> ADP + CTP (R00570, EC 2.7.4.6). Catalysed by nucleoside-diphosphate kinase: ndk.

Reaction sequence 36:
1) L-Tyrosine <=> 3-(4-Hydroxyphenyl)pyruvate. L-Tyrosine + 2-Oxoglutarate <=> 3-(4-Hydroxyphenyl)pyruvate + L-Glutamate (R00734, EC 2.6.1.1, 2.6.1.57, 2.6.1.9). Catalysed by aspartate aminotransferase: KSS91_21150; histidinol-phosphate aminotransferase: hisC; aromatic-amino-acid transaminase: KSS91_09565.
2) 3-(4-Hydroxyphenyl)pyruvate <=> Homogentisate. 3-(4-Hydroxyphenyl)pyruvate + Oxygen <=> Homogentisate + CO2 (R02521, EC 1.13.11.27). Catalysed by 4-hydroxyphenylpyruvate dioxygenase: hppD (KSS91_13320).
3) Homogentisate <=> 4-Maleylacetoacetate. Homogentisate + Oxygen <=> 4-Maleylacetoacetate (R02519, EC 1.13.11.5). Catalysed by homogentisate 1,2-dioxygenase: hmgA (KSS91_04970).
4) 4-Maleylacetoacetate <=> 4-Fumarylacetoacetate (R03181, EC 5.2.1.2). Catalysed by maleylacetoacetate isomerase: maiA (KSS91_04980).
5) 4-Fumarylacetoacetate <=> Acetoacetate + Fumarate. Acetoacetate + Fumarate <=> 4-Fumarylacetoacetate + H2O (R01364, EC 3.7.1.2). Catalysed by fumarylacetoacetase: fahA (KSS91_04975).

Reaction sequence 37:
1) L-Histidine <=> Urocanate. L-Histidine <=> Urocanate + Ammonia (R01168, EC 4.3.1.3). Catalysed by histidine ammonia-lyase: hutH (KSS91_02330), hutH (KSS91_02335), KSS91_02700.
2) Urocanate <=> 4-Imidazolone-5-propanoate. 4-Imidazolone-5-propanoate <=> Urocanate + H2O (R02914, EC 4.2.1.49). Catalysed by urocanate hydratase: hutU (KSS91_02310).
3) 4-Imidazolone-5-propanoate <=> N-Formimino-L-glutamate. 4-Imidazolone-5-propanoate + H2O <=> N-Formimino-L-glutamate (R02288, EC 3.5.2.7). Catalysed by imidazolonepropionase: hutI (KSS91_02340).
4) N-Formimino-L-glutamate <=> N-Formyl-L-glutamate. N-Formimino-L-glutamate + H2O <=> N-Formyl-L-glutamate + Ammonia (R02286, EC 3.5.3.13). Catalysed by formimidoylglutamate deiminase: KSS91_02290.
5) N-Formyl-L-glutamate <=> L-Glutamate. N-Formyl-L-glutamate + H2O <=> Formate + L-Glutamate (R00525, EC 3.5.1.68). Catalysed by N-formylglutamate deformylase: hutG (KSS91_02345).

Reaction sequence 38:
1) L-Aspartate <=> Iminoaspartate. L-Aspartate + Oxygen <=> Iminoaspartate + Hydrogen peroxide (R00481, EC 1.4.3.16). Catalysed by L-aspartate oxidase: nadB (KSS91_07275).
2) Iminoaspartate <=> Quinolinate. Quinolinate + 2 H2O + Orthophosphate <=> Iminoaspartate + Glycerone phosphate (R04292, EC 2.5.1.72). Catalysed by quinolinate synthase: nadA (KSS91_22945).
3) Quinolinate <=> Nicotinate D-ribonucleotide. Nicotinate D-ribonucleotide + Diphosphate + CO2 <=> Quinolinate + 5-Phospho-alpha-D-ribose 1-diphosphate (R03348, EC 2.4.2.19). Catalysed by nicotinate-nucleotide pyrophosphorylase (carboxylating): nadC (KSS91_04400).
4) Nicotinate D-ribonucleotide <=> Deamino-NAD+. ATP + Nicotinate D-ribonucleotide <=> Diphosphate + Deamino-NAD+ (R03005, EC 2.7.7.18). Catalysed by nicotinate-nucleotide adenylyltransferase: nadD (KSS91_25440).
5) Deamino-NAD+ <=> NAD+. ATP + Deamino-NAD+ + Ammonia <=> AMP + Diphosphate + NAD+ (R00189, EC 6.3.1.5). Catalysed by NAD+ synthase: nadE (KSS91_03255).

Reaction sequence 39:
1) L-Valine <=> 3-Methyl-2-oxobutanoic acid. Reaction R01214 (KSS91_05175, KSS91_16540), as in step 5 of reaction sequence 7.
2) 3-Methyl-2-oxobutanoic acid <=> 2-Dehydropantoate. 5,10-Methylenetetrahydrofolate + 3-Methyl-2-oxobutanoic acid + H2O <=> Tetrahydrofolate + 2-Dehydropantoate (R01226, EC 2.1.2.11). Catalysed by 3-methyl-2-oxobutanoate hydroxymethyltransferase: panB (KSS91_24665).
3) 2-Dehydropantoate <=> (R)-Pantoate. (R)-Pantoate + NADP+ <=> 2-Dehydropantoate + NADPH + H+ (R02472, EC 1.1.1.169). Catalysed by 2-dehydropantoate 2-reductase: KSS91_08020, KSS91_23065.
4) New starting compound: L-Aspartate <=> beta-Alanine. L-Aspartate <=> beta-Alanine + CO2 (R00489, EC 4.1.1.11). Catalysed by aspartate 1-decarboxylase: KSS91_24675.
5) (R)-Pantoate + beta-Alanine <=> Pantothenate. ATP + (R)-Pantoate + beta-Alanine <=> AMP + Diphosphate + Pantothenate (R02473, EC 6.3.2.1). Catalysed by pantoate--beta-alanine ligase: panC (KSS91_24670).

Reaction sequence 40:
1) Pantothenate <=> D-4'-Phosphopantothenate. ATP + Pantothenate <=> ADP + D-4'-Phosphopantothenate (R03018, EC 2.7.1.33). Catalysed by type III pantothenate kinase: KSS91_26035.
2) D-4'-Phosphopantothenate <=> (R)-4'-Phosphopantothenoyl-L-cysteine. CTP + D-4'-Phosphopantothenate + L-Cysteine <=> CMP + Diphosphate + (R)-4'-Phosphopantothenoyl-L-cysteine (R04231, EC 6.3.2.5). Catalysed by phosphopantothenoylcysteine decarboxylase / phosphopantothenate---cysteine ligase: coaBC (KSS91_00110).
3) (R)-4'-Phosphopantothenoyl-L-cysteine <=> Pantetheine 4'-phosphate. (R)-4'-Phosphopantothenoyl-L-cysteine <=> Pantetheine 4'-phosphate + CO2 (R03269, EC 4.1.1.36). Catalysed by phosphopantothenoylcysteine decarboxylase / phosphopantothenate---cysteine ligase: coaBC.
4) Pantetheine 4'-phosphate <=> Dephospho-CoA. ATP + Pantetheine 4'-phosphate <=> Diphosphate + Dephospho-CoA (R03035, EC 2.7.7.3). Catalysed by pantetheine-phosphate adenylyltransferase: coaD (KSS91_27280).
5) Dephospho-CoA <=> CoA. ATP + Dephospho-CoA <=> ADP + CoA (R00130, EC 2.7.1.24). Catalysed by dephospho-CoA kinase: coaE (KSS91_24725).

Reaction sequence 41:
1) Pimeloyl-[acyl-carrier protein] <=> 8-Amino-7-oxononanoate. Pimeloyl-[acyl-carrier protein] + L-Alanine <=> 8-Amino-7-oxononanoate + Acyl-carrier protein + CO2 (R10124, EC 2.3.1.47). Catalysed by 8-amino-7-oxononanoate synthase: bioF (KSS91_26475).
2) New starting compound: Pimeloyl-CoA <=> 8-Amino-7-oxononanoate. Pimeloyl-CoA + L-Alanine <=> 8-Amino-7-oxononanoate + CoA + CO2 (R03210, EC 2.3.1.47). Catalysed by 8-amino-7-oxononanoate synthase: bioF.
3) 8-Amino-7-oxononanoate <=> 7,8-Diaminononanoate. S-Adenosyl-L-methionine + 8-Amino-7-oxononanoate <=> S-Adenosyl-4-methylthio-2-oxobutanoate + 7,8-Diaminononanoate (R03231, EC 2.6.1.62). Catalysed by adenosylmethionine---8-amino-7-oxononanoate aminotransferase: KSS91_26970.
4) 7,8-Diaminononanoate <=> Dethiobiotin. ATP + 7,8-Diaminononanoate + CO2 <=> ADP + Orthophosphate + Dethiobiotin (R03182, EC 6.3.3.3). Catalysed by dethiobiotin synthetase: bioD (KSS91_26460).
5) Dethiobiotin <=> Biotin. Dethiobiotin + Sulfur donor + 2 S-Adenosyl-L-methionine + 2 e- + 2 H+ <=> Biotin + 2 L-Methionine + 2 5'-Deoxyadenosine (R01078, EC 2.8.1.6). Catalysed by biotin synthase: bioB (KSS91_26480).

Reaction sequence 42:
1) D-Galactonate <=> 2-Dehydro-3-deoxy-D-galactonate. D-Galactonate <=> 2-Dehydro-3-deoxy-D-galactonate + H2O (R03033, EC 4.2.1.6). Catalysed by galactonate dehydratase: dgoD (KSS91_07485).
2) 2-Dehydro-3-deoxy-D-galactonate <=> 2-Dehydro-3-deoxy-6-phospho-D-galactonate. ATP + 2-Dehydro-3-deoxy-D-galactonate <=> ADP + 2-Dehydro-3-deoxy-6-phospho-D-galactonate (R03387, EC 2.7.1.58). Catalysed by 2-dehydro-3-deoxygalactonokinase: KSS91_07475.
3) 2-Dehydro-3-deoxy-6-phospho-D-galactonate <=> D-Glyceraldehyde 3-phosphate. 2-Dehydro-3-deoxy-6-phospho-D-galactonate <=> Pyruvate + D-Glyceraldehyde 3-phosphate (R01064, EC 4.1.2.21). Catalysed by 2-dehydro-3-deoxyphosphogalactonate aldolase: KSS91_07480.
4) D-Glyceraldehyde 3-phosphate <=> 3-Phospho-D-glyceroyl phosphate. Reaction R01061 (KSS91_09250, gap), as in step 5 of reaction sequence 20.
5) 3-Phospho-D-glyceroyl phosphate <=> 3-Phospho-D-glycerate. Reaction R01512 (KSS91_26865), as in step 4 of reaction sequence 20.

Reaction sequence 43:
1) L-Arginine <=> N2-Succinyl-L-arginine. Succinyl-CoA + L-Arginine <=> CoA + N2-Succinyl-L-arginine (R00832, EC 2.3.1.109). Catalysed by arginine N-succinyltransferase: astA (KSS91_10875), KSS91_10880, astA (KSS91_22420), aruF (KSS91_22425).
2) N2-Succinyl-L-arginine <=> N2-Succinyl-L-ornithine. N2-Succinyl-L-arginine + 2 H2O <=> N2-Succinyl-L-ornithine + CO2 + 2 Ammonia (R04189, EC 3.5.3.23). Catalysed by succinylarginine dihydrolase: astB (KSS91_22410).
3) N2-Succinyl-L-ornithine <=> N-Succinyl-L-glutamate 5-semialdehyde. N2-Succinyl-L-ornithine + 2-Oxoglutarate <=> N-Succinyl-L-glutamate 5-semialdehyde + L-Glutamate (R04217, EC 2.6.1.81). Catalysed by succinylornithine aminotransferase: KSS91_22430.
4) N-Succinyl-L-glutamate 5-semialdehyde <=> N-Succinyl-L-glutamate. N-Succinyl-L-glutamate 5-semialdehyde + NAD+ + H2O <=> N-Succinyl-L-glutamate + NADH + H+ (R05049, EC 1.2.1.71). Catalysed by succinylglutamic semialdehyde dehydrogenase: astD (KSS91_22415).
5) N-Succinyl-L-glutamate <=> L-Glutamate. N-Succinyl-L-glutamate + H2O <=> L-Glutamate + Succinate (R00411, EC 3.5.1.96). Catalysed by succinylglutamate desuccinylase: astE (KSS91_22400).

Reaction sequence 44:
1) GTP <=> (8S)-3',8-Cyclo-7,8-dihydroguanosine 5'-triphosphate. GTP + S-Adenosyl-L-methionine + Reduced acceptor <=> (8S)-3',8-Cyclo-7,8-dihydroguanosine 5'-triphosphate + 5'-Deoxyadenosine + L-Methionine + Acceptor (R09394, EC 4.1.99.22). Catalysed by GTP 3',8-cyclase: moaA (KSS91_16890), KSS91_21680.
2) (8S)-3',8-Cyclo-7,8-dihydroguanosine 5'-triphosphate <=> Precursor Z. (8S)-3',8-Cyclo-7,8-dihydroguanosine 5'-triphosphate + H2O <=> Precursor Z + Diphosphate (R11372, EC 4.6.1.17). Catalysed by cyclic pyranopterin monophosphate synthase: moaC (KSS91_16920), moaC (KSS91_23825).
3) Precursor Z <=> Molybdopterin. Precursor Z + 2 Thiocarboxy-[sulfur-carrier protein] <=> Molybdopterin + 2 Sulfur-carrier protein (R09395, EC 2.8.1.12). Catalysed by molybdopterin synthase catalytic subunit: moaE (KSS91_16930), moaE (KSS91_23815).
4) Molybdopterin <=> Adenylated molybdopterin. ATP + Molybdopterin <=> Diphosphate + Adenylated molybdopterin (R09726, EC 2.7.7.75). Catalysed by molybdopterin adenylyltransferase: moaB (KSS91_08240).
5) Adenylated molybdopterin <=> Molybdoenzyme molybdenum cofactor. Adenylated molybdopterin + Molybdate <=> Molybdoenzyme molybdenum cofactor + AMP + H2O (R09735, EC 2.10.1.1). Catalysed by molybdopterin molybdotransferase: KSS91_08245, KSS91_16900.

Reaction sequence 45:
1) D-Fructose 6-phosphate <=> D-Mannose 6-phosphate. D-Mannose 6-phosphate <=> D-Fructose 6-phosphate (R00772, EC 5.3.1.8). Catalysed by mannose-1-phosphate guanylyltransferase / mannose-6-phosphate isomerase: KSS91_08595, KSS91_23900.
2) D-Mannose 6-phosphate <=> D-Mannose 1-phosphate (R01818, EC 5.4.2.8). Catalysed by phosphomannomutase / phosphoglucomutase: KSS91_00120.
3) D-Mannose 1-phosphate <=> GDP-mannose. GTP + D-Mannose 1-phosphate <=> Diphosphate + GDP-mannose (R00885, EC 2.7.7.13). Catalysed by mannose-1-phosphate guanylyltransferase / mannose-6-phosphate isomerase: KSS91_08595, KSS91_23900.
4) GDP-mannose <=> GDP-4-dehydro-6-deoxy-D-mannose. GDP-mannose <=> GDP-4-dehydro-6-deoxy-D-mannose + H2O (R00888, EC 4.2.1.47). Catalysed by GDPmannose 4,6-dehydratase: gmd (KSS91_08600).
5) GDP-4-dehydro-6-deoxy-D-mannose <=> GDP-4-amino-4,6-dideoxy-alpha-D-mannose. GDP-4-amino-4,6-dideoxy-alpha-D-mannose + 2-Oxoglutarate <=> GDP-4-dehydro-6-deoxy-D-mannose + L-Glutamate (R10460, EC 2.6.1.102). Catalysed by perosamine synthetase: KSS91_21070.

Reaction sequence 46:
1) IMP <=> N6-(1,2-Dicarboxyethyl)-AMP. GTP + IMP + L-Aspartate <=> GDP + Orthophosphate + N6-(1,2-Dicarboxyethyl)-AMP (R01135, EC 6.3.4.4). Catalysed by adenylosuccinate synthase: KSS91_03155.
2) N6-(1,2-Dicarboxyethyl)-AMP <=> AMP. N6-(1,2-Dicarboxyethyl)-AMP <=> Fumarate + AMP (R01083, EC 4.3.2.2). Catalysed by adenylosuccinate lyase: purB.
3) AMP <=> ADP. ATP + AMP <=> 2 ADP (R00127, EC 2.7.4.3). Catalysed by adenylate kinase: adk (KSS91_06155).
4) ADP <=> ATP. ATP + NDP <=> ADP + Nucleoside triphosphate (R00331, EC 2.7.4.6). Catalysed by nucleoside-diphosphate kinase: ndk.

Reaction sequence 47:
1) L-Arginine <=> Agmatine. L-Arginine <=> Agmatine + CO2 (R00566, EC 4.1.1.19). Catalysed by arginine decarboxylase: KSS91_11105, KSS91_16085; arginine decarboxylase: speA (KSS91_03675).
2) Agmatine <=> Putrescine. Agmatine + H2O <=> Putrescine + Urea (R01157, EC 3.5.3.11). Catalysed by agmatinase: speB (KSS91_13560), speB (KSS91_18285).
3) New starting compound: S-Adenosyl-L-methionine <=> S-Adenosylmethioninamine. Reaction R00178 (speD), as in step 2 of reaction sequence 15.
4) S-Adenosylmethioninamine + Putrescine <=> Spermidine. Reaction R01920 (KSS91_15820, speE), as in step 3 of reaction sequence 15.

Reaction sequence 48:
1) D-Ribulose 5-phosphate <=> D-Arabinose 5-phosphate. D-Arabinose 5-phosphate <=> D-Ribulose 5-phosphate (R01530, EC 5.3.1.13). Catalysed by arabinose-5-phosphate isomerase: KSS91_04755.
2) D-Arabinose 5-phosphate <=> 3-Deoxy-D-manno-octulosonate 8-phosphate. 3-Deoxy-D-manno-octulosonate 8-phosphate + Orthophosphate <=> Phosphoenolpyruvate + D-Arabinose 5-phosphate + H2O (R03254, EC 2.5.1.55). Catalysed by 2-dehydro-3-deoxyphosphooctonate aldolase (KDO 8-P synthase): kdsA (KSS91_06400).
3) 3-Deoxy-D-manno-octulosonate 8-phosphate <=> 3-Deoxy-D-manno-octulosonate. 3-Deoxy-D-manno-octulosonate 8-phosphate + H2O <=> 3-Deoxy-D-manno-octulosonate + Orthophosphate (R03350, EC 3.1.3.45). Catalysed by 3-deoxy-D-manno-octulosonate 8-phosphate phosphatase (KDO 8-P phosphatase): KSS91_04750.
4) 3-Deoxy-D-manno-octulosonate <=> CMP-3-deoxy-D-manno-octulosonate. CTP + 3-Deoxy-D-manno-octulosonate <=> Diphosphate + CMP-3-deoxy-D-manno-octulosonate (R03351, EC 2.7.7.38). Catalysed by 3-deoxy-manno-octulosonate cytidylyltransferase (CMP-KDO synthetase): kdsB (KSS91_21805).

Reaction sequence 49:
1) beta-D-Glucose 6-phosphate <=> D-Glucono-1,5-lactone 6-phosphate. Reaction R02736 (zwf), as in step 1 of reaction sequence 6.
2) D-Glucono-1,5-lactone 6-phosphate <=> 6-Phospho-D-gluconate. Reaction R02035 (pgl, KSS91_15980), as in step 2 of reaction sequence 6.
3) 6-Phospho-D-gluconate <=> 2-Dehydro-3-deoxy-6-phospho-D-gluconate. 6-Phospho-D-gluconate <=> 2-Dehydro-3-deoxy-6-phospho-D-gluconate + H2O (R02036, EC 4.2.1.12). Catalysed by phosphogluconate dehydratase: edd (KSS91_22825).
4) 2-Dehydro-3-deoxy-6-phospho-D-gluconate <=> D-Glyceraldehyde 3-phosphate + Pyruvate (R05605, EC 4.1.2.14). Catalysed by 2-dehydro-3-deoxyphosphogluconate aldolase / (4S)-4-hydroxy-2-oxoglutarate aldolase: KSS91_22755.

Reaction sequence 50:
1) Sulfate <=> Adenylyl sulfate. ATP + Sulfate <=> Diphosphate + Adenylyl sulfate (R00529, EC 2.7.7.4). Catalysed by bifunctional enzyme CysN/CysC: cysN (KSS91_04825); sulfate adenylyltransferase subunit 2: cysD (KSS91_04820).
2) Adenylyl sulfate <=> 3'-Phosphoadenylyl sulfate. ATP + Adenylyl sulfate <=> ADP + 3'-Phosphoadenylyl sulfate (R00509, EC 2.7.1.25). Catalysed by adenylylsulfate kinase: cysC (KSS91_01400); bifunctional enzyme CysN/CysC: cysN.
3) 3'-Phosphoadenylyl sulfate <=> Sulfite. Thioredoxin + 3'-Phosphoadenylyl sulfate <=> Thioredoxin disulfide + Sulfite + Adenosine 3',5'-bisphosphate (R02021, EC 1.8.4.8). Catalysed by phosphoadenosine phosphosulfate reductase: KSS91_19885.
4) Sulfite <=> Hydrogen sulfide. Hydrogen sulfide + 3 NADP+ + 3 H2O <=> Sulfite + 3 NADPH + 3 H+ (R00858, EC 1.8.1.2). Catalysed by sulfite reductase (NADPH) flavoprotein alpha-component: KSS91_04465; sulfite reductase (NADPH) hemoprotein beta-component: KSS91_12855.

Reaction sequence 51:
1) Glycine + Lipoylprotein <=> [Protein]-S8-aminomethyldihydrolipoyllysine + CO2 (R03425, EC 1.4.4.2). Catalysed by glycine cleavage system P protein (glycine dehydrogenase): gcvP (KSS91_22920), gcvP (KSS91_27675).
2) [Protein]-S8-aminomethyldihydrolipoyllysine + Tetrahydrofolate <=> Dihydrolipoylprotein + 5,10-Methylenetetrahydrofolate + Ammonia (R04125, EC 2.1.2.10). Catalysed by glycine cleavage system T protein (aminomethyltransferase): gcvT (KSS91_22930), gcvT (KSS91_27690).
3) Dihydrolipoylprotein <=> Lipoylprotein. Dihydrolipoylprotein + NAD+ <=> Lipoylprotein + NADH + H+ (R03815, EC 1.8.1.4). Catalysed by dihydrolipoyl dehydrogenase: lpdA.
4) From the substrate of step 2: Glycine + Tetrahydrofolate <=> Ammonia + 5,10-Methylenetetrahydrofolate. Glycine + Tetrahydrofolate + NAD+ <=> 5,10-Methylenetetrahydrofolate + Ammonia + CO2 + NADH + H+ (R01221, EC 1.4.1.27). Catalysed by glycine cleavage system P protein (glycine dehydrogenase): gcvP; dihydrolipoyl dehydrogenase: lpdA; glycine cleavage system T protein (aminomethyltransferase): gcvT; glycine cleavage system H protein: gcvH (KSS91_18300), gcvH (KSS91_22915), gcvH (KSS91_27685).

Reaction sequence 52:
1) Catechol <=> cis,cis-Muconate. Catechol + Oxygen <=> cis,cis-Muconate (R00817, EC 1.13.11.1). Catalysed by catechol 1,2-dioxygenase: catA (KSS91_10625), catA (KSS91_14740).
2) cis,cis-Muconate <=> (S)-5-Oxo-2,5-dihydrofuran-2-acetate (R06989, EC 5.5.1.1). Catalysed by muconate cycloisomerase: KSS91_10615.
3) (S)-5-Oxo-2,5-dihydrofuran-2-acetate <=> 2-Oxo-2,3-dihydrofuran-5-acetate (R06990, EC 5.3.3.4). Catalysed by muconolactone D-isomerase: catC (KSS91_10620).
4) 2-Oxo-2,3-dihydrofuran-5-acetate <=> 3-Oxoadipate. 2-Oxo-2,3-dihydrofuran-5-acetate + H2O <=> 3-Oxoadipate (R02991, EC 3.1.1.24). Catalysed by 3-oxoadipate enol-lactonase: pcaD (KSS91_06915).

Reaction sequence 53:
1) 3-Methyl-2-oxobutanoic acid + Acetyl-CoA <=> alpha-Isopropylmalate. alpha-Isopropylmalate + CoA <=> Acetyl-CoA + 3-Methyl-2-oxobutanoic acid + H2O (R01213, EC 2.3.3.13). Catalysed by 2-isopropylmalate synthase: leuA (KSS91_05580).
2) alpha-Isopropylmalate => (2R,3S)-3-Isopropylmalate. alpha-Isopropylmalate <=> 2-Isopropylmaleate + H2O (R03968, EC 4.2.1.33). Catalysed by 3-isopropylmalate/(R)-2-methylmalate dehydratase large subunit: leuC (KSS91_09645); 3-isopropylmalate/(R)-2-methylmalate dehydratase small subunit: leuD (KSS91_09650). Then: (2R,3S)-3-Isopropylmalate <=> 2-Isopropylmaleate + H2O (R04001, EC 4.2.1.33). Catalysed by 3-isopropylmalate/(R)-2-methylmalate dehydratase large subunit: leuC; 3-isopropylmalate/(R)-2-methylmalate dehydratase small subunit: leuD.
3) (2R,3S)-3-Isopropylmalate <=> 4-Methyl-2-oxopentanoate. (2R,3S)-3-Isopropylmalate + NAD+ <=> (2S)-2-Isopropyl-3-oxosuccinate + NADH + H+ (R04426, EC 1.1.1.85). Catalysed by 3-isopropylmalate dehydrogenase: leuB (KSS91_09660). Then: 4-Methyl-2-oxopentanoate + CO2 <=> (2S)-2-Isopropyl-3-oxosuccinate (R01652). Non-enzymatic.

Reaction sequence 54 (genes listed for only part of it):
1) Acetyl-CoA <=> Malonyl-CoA. ATP + Acetyl-CoA + HCO3- <=> ADP + Orthophosphate + Malonyl-CoA (R00742, EC 6.4.1.2). Catalysed by acetyl-CoA carboxylase, biotin carboxylase subunit: accC (KSS91_03630), accC (KSS91_11675); acetyl-CoA carboxylase carboxyl transferase subunit alpha: KSS91_06385; acetyl-CoA carboxylase carboxyl transferase subunit beta: accD (KSS91_09690); acetyl-CoA carboxylase biotin carboxyl carrier protein: accB (KSS91_03635), KSS91_11680, KSS91_11685.
2) Malonyl-CoA <=> Malonyl-[acyl-carrier protein]. Malonyl-CoA + Acyl-carrier protein <=> CoA + Malonyl-[acyl-carrier protein] (R01626, EC 2.3.1.39). Catalysed by [acyl-carrier-protein] S-malonyltransferase: fabD (KSS91_21730).
3) From the substrate of step 1: Acetyl-CoA <=> Acetyl-[acyl-carrier protein]. Reaction R01624. No gene is listed for this step.
4) Acetyl-[acyl-carrier protein] + Malonyl-[acyl-carrier protein] <=> Acetoacetyl-[acp]. Reaction R04355 (KSS91_02660, fabB, KSS91_02645, fabF), as in step 1 of reaction sequence 1.
* Alternative to steps 3-4: Acetyl-CoA + Malonyl-[acyl-carrier protein] <=> Acetoacetyl-[acp]. Acetyl-CoA + Malonyl-[acyl-carrier protein] <=> Acetoacetyl-[acp] + CoA + CO2 (R10707, EC 2.3.1.180). Catalysed by 3-oxoacyl-[acyl-carrier-protein] synthase III: KSS91_21025.

Reaction sequence 55:
1) D-Glucose 1-phosphate <=> dTDP-glucose. dTTP + D-Glucose 1-phosphate <=> Diphosphate + dTDP-glucose (R02328, EC 2.7.7.24). Catalysed by glucose-1-phosphate thymidylyltransferase: rfbA (KSS91_07875).
2) dTDP-glucose <=> dTDP-4-oxo-6-deoxy-D-glucose. dTDP-glucose <=> dTDP-4-oxo-6-deoxy-D-glucose + H2O (R06513, EC 4.2.1.46). Catalysed by dTDP-glucose 4,6-dehydratase: rfbB (KSS91_07880).
3) dTDP-4-oxo-6-deoxy-D-glucose <=> dTDP-4-dehydro-beta-L-rhamnose (R06514, EC 5.1.3.13). Catalysed by dTDP-4-dehydrorhamnose 3,5-epimerase: rfbC (KSS91_01920), KSS91_21080.
4) dTDP-4-dehydro-beta-L-rhamnose <=> dTDP-L-rhamnose. dTDP-L-rhamnose + NADP+ <=> dTDP-4-dehydro-beta-L-rhamnose + NADPH + H+ (R02777, EC 1.1.1.133). Catalysed by dTDP-4-dehydrorhamnose reductase: KSS91_07785, rfbD (KSS91_07870), KSS91_25730.

Reaction sequence 56:
1) Octanoyl-[acp] <=> [Lipoyl-carrier protein E2]-N6-octanoyl-L-lysine. Octanoyl-[acp] + Lipoyl-carrier protein E2 <=> [Lipoyl-carrier protein E2]-N6-octanoyl-L-lysine + Acyl-carrier protein (R12427, EC 2.3.1.181). Catalysed by lipoyl(octanoyl) transferase: lipB (KSS91_25395).
2) [Lipoyl-carrier protein E2]-N6-octanoyl-L-lysine <=> Enzyme N6-(dihydrolipoyl)lysine. [Lipoyl-carrier protein E2]-N6-octanoyl-L-lysine + [Fe-S] cluster scaffold protein carrying a [4Fe-4S]2+ cluster + 2 S-Adenosyl-L-methionine + 2 Reduced [2Fe-2S] ferredoxin + 8 H+ <=> Enzyme N6-(dihydrolipoyl)lysine + [Fe-S] cluster scaffold protein + 2 Hydrogen sulfide + 4 Fe2+ + 2 L-Methionine + 2 5'-Deoxyadenosine + 2 Oxidized [2Fe-2S] ferredoxin (R12423, EC 2.8.1.8). Catalysed by lipoyl synthase: lipA (KSS91_18310), lipA (KSS91_25390).
3) From the substrate of step 1: Octanoyl-[acp] <=> [Glycine cleavage system H]-N6-octanoyl-L-lysine. Octanoyl-[acp] + Glycine cleavage system H <=> [Glycine cleavage system H]-N6-octanoyl-L-lysine + Acyl-carrier protein (R12428, EC 2.3.1.181). Catalysed by lipoyl(octanoyl) transferase: lipB.
4) [Glycine cleavage system H]-N6-octanoyl-L-lysine <=> Dihydrolipoylprotein. [Glycine cleavage system H]-N6-octanoyl-L-lysine + [Fe-S] cluster scaffold protein carrying a [4Fe-4S]2+ cluster + 2 S-Adenosyl-L-methionine + 2 Reduced [2Fe-2S] ferredoxin + 8 H+ <=> Dihydrolipoylprotein + [Fe-S] cluster scaffold protein + 2 Hydrogen sulfide + 4 Fe2+ + 2 L-Methionine + 2 5'-Deoxyadenosine + 2 Oxidized [2Fe-2S] ferredoxin (R12424, EC 2.8.1.8). Catalysed by lipoyl synthase: lipA.

Reaction sequence 57:
1) Hydroxyproline <=> cis-4-Hydroxy-D-proline (R03296, EC 5.1.1.8). Catalysed by 4-hydroxyproline epimerase: KSS91_13970.
2) cis-4-Hydroxy-D-proline <=> 1-Pyrroline-4-hydroxy-2-carboxylate. cis-4-Hydroxy-D-proline + Acceptor <=> 1-Pyrroline-4-hydroxy-2-carboxylate + Reduced acceptor (R11428, EC 1.5.99.-). Catalysed by D-hydroxyproline dehydrogenase subunit beta: KSS91_13965; D-hydroxyproline dehydrogenase subunit alpha: KSS91_13955; D-hydroxyproline dehydrogenase subunit gamma: KSS91_13960.
3) 1-Pyrroline-4-hydroxy-2-carboxylate <=> 2,5-Dioxopentanoate. 1-Pyrroline-4-hydroxy-2-carboxylate + H2O <=> 2,5-Dioxopentanoate + Ammonia (R02280, EC 3.5.4.22). Catalysed by 1-pyrroline-4-hydroxy-2-carboxylate deaminase: KSS91_13915.
4) 2,5-Dioxopentanoate <=> 2-Oxoglutarate. 2,5-Dioxopentanoate + NADP+ + H2O <=> 2-Oxoglutarate + NADPH + H+ (R00264, EC 1.2.1.26, 1.2.1.3). Catalysed by aldehyde dehydrogenase (NAD+): KSS91_15365, KSS91_15420; 2,5-dioxopentanoate dehydrogenase: KSS91_13905, KSS91_15990, KSS91_17575, KSS91_21515.

Reaction sequence 58:
1) GMP <=> Guanosine. GMP + H2O <=> Guanosine + Orthophosphate (R01227, EC 3.1.3.5, 3.1.3.-). Catalysed by 5'-nucleotidase: KSS91_08025; 5'/3'-nucleotidase: surE, KSS91_19240; GMP/IMP 5'-nucleotidase: yrfG.
2) Guanosine <=> Guanine. Guanosine + Orthophosphate <=> Guanine + alpha-D-Ribose 1-phosphate (R02147, EC 2.4.2.1). Catalysed by purine-nucleoside/S-methyl-5'-thioadenosine phosphorylase / adenosine deaminase: pgeF; purine/pyrimidine-nucleoside phosphorylase: KSS91_08285.
3) Guanine <=> Xanthine. Guanine + H2O <=> Xanthine + Ammonia (R01676, EC 3.5.4.3). Catalysed by guanine deaminase: guaD (KSS91_08950).
4) Xanthine <=> Urate. Reaction R02103 (xdhA, xdhB), as in step 7 of reaction sequence 33.

Reaction sequence 59:
1) UDP-N-acetyl-alpha-D-glucosamine <=> UDP-N-acetyl-2-amino-2-deoxy-D-glucuronate. UDP-N-acetyl-alpha-D-glucosamine + 2 NAD+ + H2O <=> UDP-N-acetyl-2-amino-2-deoxy-D-glucuronate + 2 NADH + 2 H+ (R00421, EC 1.1.1.136). Catalysed by UDP-N-acetyl-D-glucosamine/UDP-N-acetyl-D-galactosamine dehydrogenase: tviB (KSS91_07750).
2) UDP-N-acetyl-2-amino-2-deoxy-D-glucuronate <=> UDP-N-acetyl-D-galactosaminuronic acid (R08706, EC 5.1.3.45). Catalysed by UDP-N-acetylglucosamine/UDP-N-acetyl-alpha-D-glucosaminouronate 4-epimerase: tviC (KSS91_07755).
3) From the substrate of step 1: UDP-N-acetyl-alpha-D-glucosamine <=> UDP-N-acetyl-D-galactosamine (R00418, EC 5.1.3.7). Catalysed by UDP-N-acetylglucosamine/UDP-N-acetyl-alpha-D-glucosaminouronate 4-epimerase: tviC.
4) UDP-N-acetyl-D-galactosamine <=> UDP-N-acetyl-D-galactosaminuronic acid. UDP-N-acetyl-D-galactosamine + 2 NAD+ + H2O <=> UDP-N-acetyl-D-galactosaminuronic acid + 2 NADH + 2 H+ (R06894, EC 1.1.1.-). Catalysed by UDP-N-acetyl-D-glucosamine/UDP-N-acetyl-D-galactosamine dehydrogenase: tviB.

Reaction sequence 60:
1) 1,6-Anhydro-N-acetyl-beta-muramate <=> N-Acetylmuramic acid 6-phosphate. ATP + 1,6-Anhydro-N-acetyl-beta-muramate + H2O <=> ADP + N-Acetylmuramic acid 6-phosphate (R12755, EC 2.7.1.170). Catalysed by anhydro-N-acetylmuramic acid kinase: KSS91_26080.
2) N-Acetylmuramic acid 6-phosphate <=> N-Acetylmuramate. N-Acetylmuramic acid 6-phosphate + H2O <=> N-Acetylmuramate + Orthophosphate (R11785, EC 3.1.3.105). Catalysed by N-acetyl-D-muramate 6-phosphate phosphatase: mupP (KSS91_07680).

This pathway is Metabolic pathways - Pseudomonas azerbaijanorientalis.
KEGG pathway paze01100
